One subsystem of iCTH669 (jonathanrsr/ChE-411-Project), a genome-scale metabolic model of an organism or community that the file does not name: 4 reactions and 3 genes.
The model file names no subsystems; reactions are grouped by the subsystem or pathway that their identifiers have in BiGG, VMH, KEGG or MetaCyc, so a group may be only a fragment of its pathway.

reaction | equation | compartment | EC | gene rule | PMID
CDP-diacylglycerol:phosphatidylglycerol 3-phosphatidyltransferase | 0.001 cpd11427_c + 0.001 Phosphatidylglycerol_c → 0.001 Cardiolipin_c + CMP_c + H plus c | cytosol | 2.7.8.- | GenBank_phospholipase_D/Transphosphatidylase_Clo1313_0853 | -
Glycerol 3 phosphate dehydrogenase  NAD | Glycerone phosphate c + H plus c + NADH_c → Glycerol 3 phosphate c + NAD_c | cytosol | 1.1.1.8, 1.1.1.94 | GenBank_NAD__dependent_glycerol__3__phosphate_dehydrogenase_domain_protein_Clo1313_1192 | -
CDP-diacylglycerol:sn-glycerol-3-phosphate 3-phosphatidyltransferase | 0.001 cpd11427_c + Glycerol 3 phosphate c → CMP_c + 0.001 cpd11454_c | cytosol | 2.7.8.5 | GenBank_CDP__diacylglycerol/glycerol__3__phosphate_3__phosphatidyltransferase_Clo1313_1276 | -
cardiolipin synthase | 0.002 Phosphatidylglycerol_c → 0.001 Cardiolipin_c + Glycerol_c | cytosol | 2.7.8.- | GenBank_phospholipase_D/Transphosphatidylase_Clo1313_0853 | -

Genes: GenBank_NAD__dependent_glycerol__3__phosphate_dehydrogenase_domain_protein_Clo1313_1192, GenBank_CDP__diacylglycerol/glycerol__3__phosphate_3__phosphatidyltransferase_Clo1313_1276, GenBank_phospholipase_D/Transphosphatidylase_Clo1313_0853

Subsystem: Glycerophospholipid metabolism